thr_o2 (SBRG/MetPath): Cysteine Metabolism
Organism: Escherichia coli str. K-12 substr. MG1655
13 reactions and 25 genes.

1. Alanyl aminopeptidase (cys-gly), EC 3.4.11.1, 3.4.11.2, 3.4.11.23
   Cys-Gly + H2O -> L-Cysteine + Glycine  (cytosol)
   Genes: pepD [b0237] or pepN [b0932] or pepA [b4260] or pepB [b2523]

2. Cysteine Desulfhydrase, EC 4.4.1.1, 4.4.1.28, 4.4.1.8
   L-Cysteine + H2O -> Hydrogen sulfide + Ammonium + Pyruvate  (cytosol)
   Genes: tnaA [b3708] or metC [b3008]

3. Cysteine synthase, EC 2.5.1.47, 2.5.1.65
   O-Acetyl-L-serine + Hydrogen sulfide -> Acetate + L-Cysteine + H+  (cytosol)
   Genes: cysK [b2414] or cysM [b2421]

4. D-cysteine desulfhydrase, EC 4.4.1.15
   D-Cysteine + H2O -> Hydrogen sulfide + Ammonium + Pyruvate  (cytosol)
   Genes: dcyD [b1919]

5. L-cysteine sulfinic acid desulfurase, EC 4.1.1.12, 4.4.1.1
   3-Sulfino-L-alanine + 2 H+ -> L-Alanine + Sulfur dioxide  (cytosol)
   Genes: csdA [b2810]

6. 3-mercaptopyruvate sulfurtransferase, EC 2.8.1.2
   Hydrogen cyanide + Mercaptopyruvate -> H+ + Pyruvate + Thiocyanate  (cytosol)
   Genes: sseA [b2521]

7. Sulfate adenyltransferase, EC 2.7.7.4
   ATP + GTP + H2O + Sulfate -> Adenosine 5'-phosphosulfate + GDP + Phosphate + Diphosphate  (cytosol)
   Genes: cysN [b2751] and cysD [b2752]

8. Adenylyl-sulfate kinase, EC 2.7.1.25
   Adenosine 5'-phosphosulfate + ATP -> ADP + H+ + 3'-Phosphoadenylyl sulfate  (cytosol)
   Genes: cysC [b2750]

9. Phosphoadenylyl-sulfate reductase (thioredoxin), EC 1.8.4.8
   3'-Phosphoadenylyl sulfate + Reduced thioredoxin -> 2 H+ + Adenosine 3',5'-bisphosphate + Sulfite + Oxidized thioredoxin  (cytosol)
   Genes: (cysH [b2762] and trxC [b2582]) or (cysH [b2762] and trxA [b3781])

10. 3',5'-bisphosphate nucleotidase, EC 3.1.3.7, 3.1.3.97
   H2O + Adenosine 3',5'-bisphosphate -> AMP + Phosphate  (cytosol)
   Genes: cysQ [b4214]

11. Sulfite reductase (NADPH2)
   5 H+ + 3 NADPH + Sulfite -> 3 H2O + Hydrogen sulfide + 3 NADP+  (cytosol)
   Genes: cysI [b2763] and cysJ [b2764]

12. Phosphoadenylyl-sulfate reductase (glutaredoxin), EC 1.8.4.8
   Glutaredoxin (reduced) + 3'-Phosphoadenylyl sulfate -> Glutaredoxin (oxidized) + 2 H+ + Adenosine 3',5'-bisphosphate + Sulfite  (cytosol)
   Genes: (cysH [b2762] and grxA [b0849]) or (cysH [b2762] and grxB [b1064]) or (cysH [b2762] and grxD [b1654]) or (cysH [b2762] and grxC [b3610])

13. Serine O-acetyltransferase, EC 2.3.1.30
   Acetyl-CoA + L-Serine <-> O-Acetyl-L-serine + CoA  (cytosol)
   Genes: cysE [b3607]

Genes: cysC, pepD, pepN, pepA, pepB, cysQ, dcyD, tnaA, metC, cysK, cysM, csdA, sseA, cysH, trxC, trxA, grxA, grxB, grxD, grxC, cysN, cysD, cysE, cysI, cysJ